NT5068 (franciscozorrilla/melanie_screen_GEMs): Anaplerotic Reactions
Organism: an organism or community that the file does not name
4 reactions and 3 genes.
The model file names no subsystems; reactions are grouped by the subsystem or pathway that their identifiers have in BiGG, VMH, KEGG or MetaCyc, so a group may be only a fragment of its pathway.

1. Malic enzyme (NAD), EC 1.1.1.39
   L-Malate + Nicotinamide adenine dinucleotide -> CO2 + Nicotinamide adenine dinucleotide - reduced + Pyruvate  (cytosol)
   Genes: NZ_CP019962_1_3052

2. Malic enzyme (NADP), EC 1.1.1.40
   L-Malate + Nicotinamide adenine dinucleotide phosphate -> CO2 + Nicotinamide adenine dinucleotide phosphate - reduced + Pyruvate  (cytosol)
   Genes: NZ_CP019962_1_3052

3. Inorganic diphosphatase, EC 3.6.1.1
   H2O + Diphosphate -> H+ + 2 Phosphate  (cytosol)
   Genes: NZ_CP019962_1_1643 or NZ_CP019962_1_414

4. Inorganic triphosphatase, EC 3.6.1.25
   H2O + Inorganic triphosphate -> H+ + Phosphate + Diphosphate  (cytosol)
   Genes: NZ_CP019962_1_414

Genes: NZ_CP019962_1_3052, NZ_CP019962_1_1643, NZ_CP019962_1_414